Pathway: Biosynthesis of secondary metabolites - Quatrionicoccus australiensis (part 2 of 3)
KEGG pathway qau01110
Organism: Quatrionicoccus australiensis (Prokaryotes > Bacteria > Betaproteobacteria > Quatrionicoccus)
Projected from a reference pathway through KEGG orthologs, so not all of it need apply to this organism.

Further reactions:
* D-Mannose 6-phosphate <=> D-Mannose 1-phosphate (R01818, EC 5.4.2.8). Catalysed by phosphomannomutase / phosphoglucomutase: KI612_13345.
* D-Mannose 1-phosphate <=> GDP-mannose. GTP + D-Mannose 1-phosphate <=> Diphosphate + GDP-mannose (R00885, EC 2.7.7.13). Catalysed by mannose-1-phosphate guanylyltransferase / mannose-6-phosphate isomerase: KI612_13370.
* Anthraniloyl-CoA <=> 2-Methylquinolin-4-ol. Anthraniloyl-CoA + 2 Malonyl-CoA <=> 2-Methylquinolin-4-ol + 3 CO2 + 3 CoA (R12049, EC 2.3.1.-). Catalysed by acyl carrier protein: KI612_08850, acpP (KI612_09300), KI612_10295, KI612_19685, KI612_19695.
* Indoleglycerol phosphate <=> Indole. Indoleglycerol phosphate <=> Indole + D-Glyceraldehyde 3-phosphate (R02340, EC 4.2.1.20). Catalysed by tryptophan synthase alpha chain: trpA; tryptophan synthase beta chain: trpB; tryptophan synthase beta chain: KI612_02650.
* L-Methionine <=> S-Adenosyl-L-methionine. Orthophosphate + Diphosphate + S-Adenosyl-L-methionine <=> ATP + L-Methionine + H2O (R00177, EC 2.5.1.6). Catalysed by S-adenosylmethionine synthetase: metK (KI612_00870).
* Prephenate <=> L-Arogenate. Oxaloacetate + L-Arogenate <=> L-Aspartate + Prephenate (R01731, EC 2.6.1.57). Catalysed by aromatic-amino-acid transaminase: KI612_09220.
* L-Arogenate <=> L-Phenylalanine. L-Arogenate <=> L-Phenylalanine + H2O + CO2 (R00691, EC 4.2.1.51). Catalysed by chorismate mutase / prephenate dehydratase: pheA.
* L-Glutamate + L-Cysteine => gamma-L-Glutamyl-L-cysteine. ATP + L-Glutamate + L-Cysteine <=> ADP + Orthophosphate + gamma-L-Glutamyl-L-cysteine (R00894, EC 6.3.2.2). Catalysed by glutamate---cysteine ligase: gshA (KI612_00055).
* trans,trans-Farnesyl diphosphate <=> di-trans,poly-cis-Undecaprenyl diphosphate. trans,trans-Farnesyl diphosphate + 8 Isopentenyl diphosphate <=> di-trans,poly-cis-Undecaprenyl diphosphate + 8 Diphosphate (R06447, EC 2.5.1.31). Catalysed by undecaprenyl diphosphate synthase: uppS (KI612_12135).
* trans,trans-Farnesyl diphosphate <=> all-trans-Octaprenyl diphosphate. trans,trans-Farnesyl diphosphate + 5 Isopentenyl diphosphate <=> all-trans-Octaprenyl diphosphate + 5 Diphosphate (R09248, EC 2.5.1.90). Catalysed by octaprenyl-diphosphate synthase: ispB (KI612_16720).
* S-Farnesyl protein <=> Protein C-terminal S-farnesyl-L-cysteine. S-Farnesyl protein + H2O <=> Protein C-terminal S-farnesyl-L-cysteine + Peptide (R09845, EC 3.4.24.84). Catalysed by STE24 endopeptidase: KI612_06540.
* Acyl-carrier protein + Malonyl-CoA <=> Malonyl-[acyl-carrier protein]. Malonyl-CoA + Acyl-carrier protein <=> CoA + Malonyl-[acyl-carrier protein] (R01626, EC 2.3.1.39). Catalysed by [acyl-carrier-protein] S-malonyltransferase: fabD (KI612_09290).
* Acetyl-CoA <=> Malonyl-CoA. ATP + Acetyl-CoA + HCO3- <=> ADP + Orthophosphate + Malonyl-CoA (R00742, EC 6.4.1.2). Catalysed by acetyl-CoA carboxylase, biotin carboxylase subunit: accC (KI612_18760); acetyl-CoA carboxylase carboxyl transferase subunit alpha: KI612_16025; acetyl-CoA carboxylase carboxyl transferase subunit beta: accD (KI612_15860); acetyl-CoA carboxylase biotin carboxyl carrier protein: KI612_18765.
* Acetate <=> Acetyl-CoA. ATP + Acetate + CoA <=> AMP + Diphosphate + Acetyl-CoA (R00235, EC 6.2.1.1). Catalysed by acetyl-CoA synthetase: acs (KI612_11180).
* Propanoyl-CoA + Acetyl-CoA <=> 2-Methylacetoacetyl-CoA. Propanoyl-CoA + Acetyl-CoA <=> CoA + 2-Methylacetoacetyl-CoA (R00927, EC 2.3.1.16). Catalysed by acetyl-CoA acyltransferase: KI612_12325, KI612_13215.
* Acetaldehyde <=> Acetate. Acetaldehyde + NADP+ + H2O <=> Acetate + NADPH + H+ (R00711, EC 1.2.1.-). Catalysed by aldehyde dehydrogenase: KI612_15080.
* Malonyl-CoA <=> Dodecanoyl-[acyl-carrier protein]. Malonyl-CoA + Acetyl-CoA <=> Dodecanoyl-[acyl-carrier protein] (R11671). Catalysed by 3-oxoacyl-[acyl-carrier protein] reductase: fabG (KI612_09295), fabG (KI612_19765); enoyl-[acyl-carrier protein] reductase I: fabI (KI612_08635), fabI (KI612_15525); [acyl-carrier-protein] S-malonyltransferase: fabD.
* Pyruvate <=> Phosphoenolpyruvate. ATP + Pyruvate + H2O <=> AMP + Phosphoenolpyruvate + Orthophosphate (R00199, EC 2.7.9.2). Catalysed by pyruvate, water dikinase: ppsA (KI612_12030).
* Pyruvate <=> Phosphoenolpyruvate. ATP + Pyruvate <=> ADP + Phosphoenolpyruvate (R00200, EC 2.7.1.40). Catalysed by pyruvate kinase: pyk (KI612_03220).
* Pyruvate <=> Acetyl-CoA. Pyruvate + CoA + NAD+ <=> Acetyl-CoA + CO2 + NADH + H+ (R00209, EC 1.2.1.104). Catalysed by pyruvate dehydrogenase E1 component: aceE (KI612_18035); dihydrolipoyl dehydrogenase: lpdA; pyruvate dehydrogenase E2 component (dihydrolipoyllysine-residue acetyltransferase): aceF (KI612_18040).
* Pyruvate <=> Acetyl-CoA. 2 Reduced ferredoxin + Acetyl-CoA + CO2 + 2 H+ <=> 2 Oxidized ferredoxin + Pyruvate + CoA (R01196, EC 1.2.7.1). Catalysed by pyruvate-ferredoxin/flavodoxin oxidoreductase: nifJ (KI612_11630).
* Oxaloacetate <=> Phosphoenolpyruvate. GTP + Oxaloacetate <=> GDP + Phosphoenolpyruvate + CO2 (R00431, EC 4.1.1.32). Catalysed by phosphoenolpyruvate carboxykinase (GTP): KI612_16685.
* Oxaloacetate <=> Phosphoenolpyruvate. ITP + Oxaloacetate <=> IDP + Phosphoenolpyruvate + CO2 (R00726, EC 4.1.1.32). Catalysed by phosphoenolpyruvate carboxykinase (GTP): KI612_16685.
* 4-Coumarate <=> 4-Hydroxystyrene. 4-Coumarate <=> 4-Hydroxystyrene + CO2 (R02952, EC 4.1.1.102). Catalysed by flavin prenyltransferase: KI612_00315.
* Sinapyl alcohol <=> Syringyl lignin (R03919, EC 1.11.1.21). Catalysed by catalase-peroxidase: katG (KI612_07265).
* (S)-4-Hydroxymandelate <=> 4-Hydroxyphenylglyoxylate. (S)-4-Hydroxymandelate + Oxygen <=> 4-Hydroxyphenylglyoxylate + Hydrogen peroxide (R06633, EC 1.1.3.46). Catalysed by 4-hydroxymandelate oxidase: KI612_03440.
* L-Tyrosine <=> 3-(4-Hydroxyphenyl)pyruvate. L-Tyrosine + 2-Oxoglutarate <=> 3-(4-Hydroxyphenyl)pyruvate + L-Glutamate (R00734, EC 2.6.1.57, 2.6.1.9). Catalysed by histidinol-phosphate aminotransferase: KI612_03930, KI612_14250; aromatic-amino-acid transaminase: KI612_09220.
* Coniferyl alcohol <=> Guaiacyl lignin (R02596, EC 1.11.1.21). Catalysed by catalase-peroxidase: katG.
* 4-Coumaryl alcohol <=> p-Hydroxyphenyl lignin (R04007, EC 1.11.1.21). Catalysed by catalase-peroxidase: katG.
* Dimethylallyl diphosphate <=> tRNA containing 6-isopentenyladenosine. Dimethylallyl diphosphate + tRNA adenine <=> Diphosphate + tRNA containing 6-isopentenyladenosine (R01122, EC 2.5.1.75). Catalysed by tRNA dimethylallyltransferase: miaA (KI612_05825).
* Dimethylallyl diphosphate <=> 1-Hydroxy-2-methyl-2-butenyl 4-diphosphate. Dimethylallyl diphosphate + 2 Oxidized ferredoxin + H2O <=> 1-Hydroxy-2-methyl-2-butenyl 4-diphosphate + 2 Reduced ferredoxin + 2 H+ (R08210, EC 1.17.7.4). Catalysed by 4-hydroxy-3-methylbut-2-en-1-yl diphosphate reductase: ispH.
* Menaquinone <=> Menaquinol. Menaquinone + H+ + NADH <=> Menaquinol + NAD+ (R02964, EC 1.6.5.2). Catalysed by NAD(P)H dehydrogenase (quinone): wrbA (KI612_06230); NAD(P)H dehydrogenase (quinone): KI612_11410.
* Phylloquinol <=> Phylloquinone. Phylloquinone + NADH + H+ <=> Phylloquinol + NAD+ (R03816, EC 1.6.5.2). Catalysed by NAD(P)H dehydrogenase (quinone): wrbA; NAD(P)H dehydrogenase (quinone): KI612_11410.
* L-Valine <=> 3-Methyl-2-oxobutanoic acid. L-Valine + Pyruvate <=> 3-Methyl-2-oxobutanoic acid + L-Alanine (R01215, EC 2.6.1.66). Catalysed by alanine-synthesizing transaminase: KI612_10435.
* 2-Oxoglutarate <=> Succinyl-CoA. 2-Oxoglutarate + CoA + NAD+ <=> Succinyl-CoA + CO2 + NADH + H+ (R08549, EC 1.2.1.105). Catalysed by 2-oxoglutarate dehydrogenase E1 component: KI612_07785; dihydrolipoyl dehydrogenase: lpdA; 2-oxoglutarate dehydrogenase E2 component (dihydrolipoamide succinyltransferase): odhB (KI612_07790).
* L-Glutamate <=> 2-Oxoglutarate. 2 L-Glutamate + NADP+ <=> L-Glutamine + 2-Oxoglutarate + NADPH + H+ (R00114, EC 1.4.1.13). Catalysed by glutamate synthase (NADPH) large chain: KI612_01015; glutamate synthase (NADPH) small chain: KI612_01020.
* L-Glutamate <=> L-Glutamyl 5-phosphate. ATP + L-Glutamate <=> ADP + L-Glutamyl 5-phosphate (R00239, EC 2.7.2.11). Catalysed by glutamate 5-kinase: KI612_16830.
* L-Glutamate <=> N-Acetyl-L-glutamate. Acetyl-CoA + L-Glutamate <=> CoA + N-Acetyl-L-glutamate (R00259, EC 2.3.1.1). Catalysed by glutamate N-acetyltransferase / amino-acid N-acetyltransferase: argJ (KI612_16905); amino-acid N-acetyltransferase: argA (KI612_03285).
* N-Acetyl-L-glutamate <=> N-Acetyl-L-glutamate 5-phosphate. ATP + N-Acetyl-L-glutamate <=> ADP + N-Acetyl-L-glutamate 5-phosphate (R02649, EC 2.7.2.8). Catalysed by acetylglutamate kinase: argB (KI612_03550).
* Uroporphyrinogen I <=> Coproporphyrinogen I. Uroporphyrinogen I <=> Coproporphyrinogen I + 4 CO2 (R04972, EC 4.1.1.37). Catalysed by uroporphyrinogen decarboxylase: hemE.
* 13(1)-Oxo-magnesium-protoporphyrin IX 13-monomethyl ester <=> Divinylprotochlorophyllide. 13(1)-Oxo-magnesium-protoporphyrin IX 13-monomethyl ester + S-Adenosyl-L-methionine <=> Divinylprotochlorophyllide + 5'-Deoxyadenosine + L-Methionine (R06270, EC 1.21.98.3). Catalysed by anaerobic magnesium-protoporphyrin IX monomethyl ester cyclase: bchE (KI612_05805).
* 13(1)-Hydroxy-magnesium-protoporphyrin IX 13-monomethyl ester <=> 13(1)-Oxo-magnesium-protoporphyrin IX 13-monomethyl ester. 13(1)-Hydroxy-magnesium-protoporphyrin IX 13-monomethyl ester + S-Adenosyl-L-methionine <=> 13(1)-Oxo-magnesium-protoporphyrin IX 13-monomethyl ester + 5'-Deoxyadenosine + L-Methionine (R06269, EC 1.21.98.3). Catalysed by anaerobic magnesium-protoporphyrin IX monomethyl ester cyclase: bchE.
* Magnesium protoporphyrin monomethyl ester <=> 13(1)-Hydroxy-magnesium-protoporphyrin IX 13-monomethyl ester. Magnesium protoporphyrin monomethyl ester + S-Adenosyl-L-methionine + H2O <=> 13(1)-Hydroxy-magnesium-protoporphyrin IX 13-monomethyl ester + 5'-Deoxyadenosine + L-Methionine (R06268, EC 1.21.98.3). Catalysed by anaerobic magnesium-protoporphyrin IX monomethyl ester cyclase: bchE.
* 3-Phospho-D-glycerate <=> 3-Phospho-D-glyceroyl phosphate. ATP + 3-Phospho-D-glycerate <=> ADP + 3-Phospho-D-glyceroyl phosphate (R01512, EC 2.7.2.3). Catalysed by phosphoglycerate kinase: KI612_03230.
* L-Serine <=> Pyruvate. L-Serine <=> Pyruvate + Ammonia (R00220, EC 4.3.1.19). Catalysed by threonine dehydratase: ilvA (KI612_19465).
* L-Serine <=> O-Phospho-L-serine. O-Phospho-L-serine + H2O <=> L-Serine + Orthophosphate (R00582, EC 3.1.3.3). Catalysed by phosphoserine phosphatase: serB (KI612_08965); phosphoserine / homoserine phosphotransferase: thrH.
* O-Phospho-L-serine <=> 3-Phosphonooxypyruvate. O-Phospho-L-serine + 2-Oxoglutarate <=> 3-Phosphonooxypyruvate + L-Glutamate (R04173, EC 2.6.1.52). Catalysed by phosphoserine aminotransferase: serC (KI612_14260), KI612_17930.
* L-Cystathionine <=> L-Homocysteine. L-Cystathionine + H2O <=> L-Homocysteine + Ammonia + Pyruvate (R01286, EC 4.4.1.13). Catalysed by cysteine-S-conjugate beta-lyase: KI612_19485.
* L-Homocysteine <=> L-Methionine. 5-Methyltetrahydrofolate + L-Homocysteine <=> Tetrahydrofolate + L-Methionine (R00946, EC 2.1.1.13). Catalysed by 5-methyltetrahydrofolate--homocysteine methyltransferase: metH (KI612_00205).
* 2-(2'-Methylthio)ethylmalic acid <=> 3-(2'-Methylthio)ethylmalic acid (R08620, EC 4.2.1.170). Catalysed by 3-isopropylmalate/(R)-2-methylmalate dehydratase large subunit: leuC.
* 2-Oxo-5-methylthiopentanoic acid <=> Homomethionine. 2-Oxo-5-methylthiopentanoic acid + L-Amino acid <=> Homomethionine + 2-Oxo acid (R08622, EC 2.6.1.-). Catalysed by branched-chain amino acid aminotransferase: KI612_05385.
* 2-Phospho-D-glycerate <=> Phosphoenolpyruvate. 2-Phospho-D-glycerate <=> Phosphoenolpyruvate + H2O (R00658, EC 4.2.1.11). Catalysed by enolase 1/2/3: eno (KI612_10245).
* 2-Phospho-D-glycerate <=> 3-Phospho-D-glycerate (R01518, EC 5.4.2.11, 5.4.2.12). Catalysed by 2,3-bisphosphoglycerate-independent phosphoglycerate mutase: gpmI (KI612_01130); 2,3-bisphosphoglycerate-dependent phosphoglycerate mutase: KI612_17155.
* Ammonia <=> L-Glutamine. L-Glutamine + H2O <=> L-Glutamate + Ammonia (R00256, EC 3.5.1.38, 6.3.5.5). Catalysed by carbamoyl-phosphate synthase large subunit: carB; carbamoyl-phosphate synthase small subunit: carA; glutamin-(asparagin-)ase: KI612_08430.
* L-Proline <=> (S)-1-Pyrroline-5-carboxylate. L-Proline + NAD+ <=> (S)-1-Pyrroline-5-carboxylate + NADH + H+ (R01248, EC 1.5.1.2). Catalysed by pyrroline-5-carboxylate reductase: KI612_18415.
* L-Proline <=> (S)-1-Pyrroline-5-carboxylate. L-Proline + NADP+ <=> (S)-1-Pyrroline-5-carboxylate + NADPH + H+ (R01251, EC 1.5.1.2). Catalysed by pyrroline-5-carboxylate reductase: KI612_18415.
* CDP-diacylglycerol <=> Phosphatidylserine. CDP-diacylglycerol + L-Serine <=> CMP + Phosphatidylserine (R01800, EC 2.7.8.8). Catalysed by CDP-diacylglycerol---serine O-phosphatidyltransferase: pssA (KI612_06215).
* Phosphatidylserine <=> Phosphatidylethanolamine. Phosphatidylserine <=> Phosphatidylethanolamine + CO2 (R02055, EC 4.1.1.65). Catalysed by phosphatidylserine decarboxylase: psd (KI612_07650).
* Phosphatidate <=> CDP-diacylglycerol. CTP + Phosphatidate <=> Diphosphate + CDP-diacylglycerol (R01799, EC 2.7.7.41). Catalysed by phosphatidate cytidylyltransferase: KI612_12130.
* Phosphatidate <=> 1-Acyl-sn-glycerol 3-phosphate. Phosphatidate + CoA <=> 1-Acyl-sn-glycerol 3-phosphate + Acyl-CoA (R02241, EC 2.3.1.51). Catalysed by 1-acyl-sn-glycerol-3-phosphate acyltransferase: KI612_03485, KI612_18735.
* 1,2-Diacyl-sn-glycerol <=> Phosphatidate. ATP + 1,2-Diacyl-sn-glycerol <=> ADP + Phosphatidate (R02240, EC 2.7.1.107). Catalysed by diacylglycerol kinase (ATP): KI612_03465.
* Phosphatidylcholine <=> (9Z,12Z,15Z)-Octadecatrienoic acid. Phosphatidylcholine + H2O <=> 1-Acyl-sn-glycero-3-phosphocholine + (9Z,12Z,15Z)-Octadecatrienoic acid (R07859, EC 3.1.1.4). Catalysed by phospholipase A1/A2: KI612_08045.
* Phosphatidylcholine <=> (9Z,12Z,15Z)-Octadecatrienoic acid. Phosphatidylcholine + H2O <=> 2-Acyl-sn-glycero-3-phosphocholine + (9Z,12Z,15Z)-Octadecatrienoic acid (R07860, EC 3.1.1.32). Catalysed by phospholipase A1/A2: KI612_08045.
* Phosphatidylethanolamine <=> Phosphatidyl-N-methylethanolamine. S-Adenosyl-L-methionine + Phosphatidylethanolamine <=> S-Adenosyl-L-homocysteine + Phosphatidyl-N-methylethanolamine (R02056, EC 2.1.1.17). Catalysed by phosphatidylethanolamine/phosphatidyl-N-methylethanolamine N-methyltransferase: KI612_16895.
* Phosphatidyl-N-methylethanolamine <=> Phosphatidyl-N-dimethylethanolamine. S-Adenosyl-L-methionine + Phosphatidyl-N-methylethanolamine <=> S-Adenosyl-L-homocysteine + Phosphatidyl-N-dimethylethanolamine (R03424, EC 2.1.1.71). Catalysed by phosphatidylethanolamine/phosphatidyl-N-methylethanolamine N-methyltransferase: KI612_16895.
* Phosphatidyl-N-dimethylethanolamine <=> Phosphatidylcholine. S-Adenosyl-L-methionine + Phosphatidyl-N-dimethylethanolamine <=> S-Adenosyl-L-homocysteine + Phosphatidylcholine (R01320, EC 2.1.1.71). Catalysed by phosphatidylethanolamine/phosphatidyl-N-methylethanolamine N-methyltransferase: KI612_16895.
* ADP <=> ATP. ATP + NDP <=> ADP + Nucleoside triphosphate (R00331, EC 2.7.4.6). Catalysed by nucleoside-diphosphate kinase: ndk (KI612_06605).
* L-Glutamate 5-semialdehyde <=> L-Glutamyl 5-phosphate. L-Glutamate 5-semialdehyde + Orthophosphate + NADP+ <=> L-Glutamyl 5-phosphate + NADPH + H+ (R03313, EC 1.2.1.41). Catalysed by glutamate-5-semialdehyde dehydrogenase: KI612_17410.
* N-Acetyl-L-glutamate 5-semialdehyde <=> N-Acetyl-L-glutamate 5-phosphate. N-Acetyl-L-glutamate 5-semialdehyde + Orthophosphate + NADP+ <=> N-Acetyl-L-glutamate 5-phosphate + NADPH + H+ (R03443, EC 1.2.1.38). Catalysed by N-acetyl-gamma-glutamyl-phosphate reductase: argC (KI612_09390).
* S-Adenosylmethioninamine + Putrescine <=> Spermidine. S-Adenosylmethioninamine + Putrescine <=> 5'-Methylthioadenosine + Spermidine (R01920, EC 2.5.1.16). Catalysed by spermidine synthase: KI612_02770, KI612_12795, KI612_16130.
* sn-Glycerol 3-phosphate <=> Glycerone phosphate. sn-Glycerol 3-phosphate + NAD+ <=> Glycerone phosphate + NADH + H+ (R00842, EC 1.1.1.94). Catalysed by glycerol-3-phosphate dehydrogenase (NAD(P)+): KI612_17090.
* sn-Glycerol 3-phosphate <=> Glycerone phosphate. sn-Glycerol 3-phosphate + NADP+ <=> Glycerone phosphate + NADPH + H+ (R00844, EC 1.1.1.94). Catalysed by glycerol-3-phosphate dehydrogenase (NAD(P)+): KI612_17090.
* sn-Glycerol 3-phosphate <=> 1-Acyl-sn-glycerol 3-phosphate. Acyl phosphate + sn-Glycerol 3-phosphate <=> 1-Acyl-sn-glycerol 3-phosphate + Orthophosphate (R12241, EC 2.3.1.275). Catalysed by acyl phosphate:glycerol-3-phosphate acyltransferase: plsY (KI612_17460).
* D-Ribulose 5-phosphate <=> D-Xylulose 5-phosphate (R01529, EC 5.1.3.1). Catalysed by ribulose-phosphate 3-epimerase: rpe (KI612_03205), rpe (KI612_16885).
* 2-Polyprenyl-6-methoxyphenol <=> 2-Polyprenyl-6-methoxy-1,4-benzoquinone. 2-Polyprenyl-6-methoxyphenol + Oxygen <=> 2-Polyprenyl-6-methoxy-1,4-benzoquinone + H2O (R08773, EC 1.14.13.-). Catalysed by 2-octaprenyl-6-methoxyphenol hydroxylase: KI612_03050.
* 2-Polyprenyl-6-methoxy-1,4-benzoquinone <=> 2-Polyprenyl-3-methyl-6-methoxy-1,4-benzoquinone. 2-Polyprenyl-6-methoxy-1,4-benzoquinone + S-Adenosyl-L-methionine <=> 2-Polyprenyl-3-methyl-6-methoxy-1,4-benzoquinone + S-Adenosyl-L-homocysteine (R08774). Catalysed by demethylmenaquinone methyltransferase / 2-methoxy-6-polyprenyl-1,4-benzoquinol methylase: KI612_13520, ubiE.
* 2-Polyprenyl-3-methyl-6-methoxy-1,4-benzoquinone <=> 2-Polyprenyl-3-methyl-5-hydroxy-6-methoxy-1,4-benzoquinone. 2-Polyprenyl-3-methyl-6-methoxy-1,4-benzoquinone + Reduced acceptor + Oxygen <=> 2-Polyprenyl-3-methyl-5-hydroxy-6-methoxy-1,4-benzoquinone + Acceptor + H2O (R08775, EC 1.14.13.-). Catalysed by 3-demethoxyubiquinol 3-hydroxylase: coq7.
* D-Fructose 6-phosphate <=> D-Fructose 1,6-bisphosphate. ATP + D-Fructose 6-phosphate <=> ADP + D-Fructose 1,6-bisphosphate (R00756, EC 2.7.1.11). Catalysed by ATP-dependent phosphofructokinase / diphosphate-dependent phosphofructokinase: KI612_05625.
* D-Fructose 1,6-bisphosphate <=> Glycerone phosphate + D-Glyceraldehyde 3-phosphate (R01068, EC 4.1.2.13). Catalysed by fructose-bisphosphate aldolase, class II: fba (KI612_03200), fba (KI612_03215).
* D-Glyceraldehyde 3-phosphate <=> Glycerone phosphate (R01015, EC 5.3.1.1). Catalysed by triosephosphate isomerase (TIM): tpiA (KI612_15640).
* D-Glyceraldehyde 3-phosphate <=> 3-Phospho-D-glyceroyl phosphate. D-Glyceraldehyde 3-phosphate + Orthophosphate + NAD+ <=> 3-Phospho-D-glyceroyl phosphate + NADH + H+ (R01061, EC 1.2.1.12). Catalysed by glyceraldehyde 3-phosphate dehydrogenase (phosphorylating): gap (KI612_03195), gap (KI612_03245).
* D-Glyceraldehyde 3-phosphate + D-Fructose 6-phosphate <=> D-Erythrose 4-phosphate + D-Xylulose 5-phosphate. D-Fructose 6-phosphate + D-Glyceraldehyde 3-phosphate <=> D-Erythrose 4-phosphate + D-Xylulose 5-phosphate (R01067, EC 2.2.1.1). Catalysed by transketolase: tkt (KI612_03190), tkt (KI612_03250).
* D-Glyceraldehyde 3-phosphate + Sedoheptulose 7-phosphate <=> D-Xylulose 5-phosphate + D-Ribose 5-phosphate. Sedoheptulose 7-phosphate + D-Glyceraldehyde 3-phosphate <=> D-Ribose 5-phosphate + D-Xylulose 5-phosphate (R01641, EC 2.2.1.1). Catalysed by transketolase: tkt.
* D-Ribose 5-phosphate <=> 5-Phospho-alpha-D-ribose 1-diphosphate. ATP + D-Ribose 5-phosphate <=> AMP + 5-Phospho-alpha-D-ribose 1-diphosphate (R01049, EC 2.7.6.1). Catalysed by ribose-phosphate pyrophosphokinase: KI612_02745.
* D-Ribose 5-phosphate <=> D-Ribulose 5-phosphate (R01056, EC 5.3.1.6). Catalysed by ribose 5-phosphate isomerase A: rpiA (KI612_03335).
* D-Glyceraldehyde 3-phosphate + Sedoheptulose 7-phosphate <=> D-Erythrose 4-phosphate + D-Fructose 6-phosphate. Sedoheptulose 7-phosphate + D-Glyceraldehyde 3-phosphate <=> D-Erythrose 4-phosphate + D-Fructose 6-phosphate (R08575, EC 2.2.1.2). Catalysed by transaldolase: tal (KI612_09795).
* D-Fructose 6-phosphate <=> D-Fructose 1,6-bisphosphate. D-Fructose 1,6-bisphosphate + H2O <=> D-Fructose 6-phosphate + Orthophosphate (R00762, EC 3.1.3.11). Catalysed by fructose-1,6-bisphosphatase I / sedoheptulose-1,7-bisphosphatase: KI612_03180; fructose-1,6-bisphosphatase I: KI612_03260.
* D-Fructose 6-phosphate <=> D-Fructose 1,6-bisphosphate. Diphosphate + D-Fructose 6-phosphate <=> Orthophosphate + D-Fructose 1,6-bisphosphate (R00764, EC 2.7.1.90). Catalysed by ATP-dependent phosphofructokinase / diphosphate-dependent phosphofructokinase: KI612_05625.
* 2-Oxoadipate <=> Glutaryl-CoA. 2-Oxoadipate + CoA + NAD+ <=> Glutaryl-CoA + CO2 + NADH + H+ (R01933, EC 1.2.1.-). Catalysed by dihydrolipoyl dehydrogenase: lpdA; 2-oxoglutarate dehydrogenase E2 component (dihydrolipoamide succinyltransferase): odhB.
* Glutaryl-CoA <=> Crotonoyl-CoA. Glutaryl-CoA + Electron-transferring flavoprotein <=> Crotonoyl-CoA + Reduced electron-transferring flavoprotein + CO2 (R02488, EC 1.3.8.6). Catalysed by glutaryl-CoA dehydrogenase: KI612_17420.
* Indole <=> L-Tryptophan. L-Serine + Indole <=> L-Tryptophan + H2O (R00674, EC 4.2.1.20). Catalysed by tryptophan synthase alpha chain: trpA; tryptophan synthase beta chain: trpB; tryptophan synthase beta chain: KI612_02650.
* L-Arginine <=> Urea + L-Ornithine. L-Arginine + H2O <=> L-Ornithine + Urea (R00551, EC 3.5.3.1). Catalysed by arginase: KI612_10735.
* Urea <=> Urea-1-carboxylate. ATP + Urea + HCO3- <=> ADP + Orthophosphate + Urea-1-carboxylate (R00774, EC 6.3.4.6). Catalysed by urea/guanidine carboxylase: uca (KI612_02470).
* Urea-1-carboxylate <=> CO2. Urea-1-carboxylate + H2O <=> 2 CO2 + 2 Ammonia (R00005, EC 3.5.1.54). Catalysed by allophanate hydrolase: atzF (KI612_02475).
* L-Arginine <=> Agmatine. L-Arginine <=> Agmatine + CO2 (R00566, EC 4.1.1.19). Catalysed by arginine decarboxylase: KI612_17230.
* Propanoyl-CoA <=> (S)-Methylmalonyl-CoA. ATP + Propanoyl-CoA + HCO3- <=> ADP + Orthophosphate + (S)-Methylmalonyl-CoA (R01859, EC 6.4.1.3). Catalysed by propionyl-CoA carboxylase alpha subunit: KI612_19005; propionyl-CoA carboxylase beta subunit: KI612_19010.
* Prephenate <=> 3-(4-Hydroxyphenyl)pyruvate. Prephenate + NAD+ <=> 3-(4-Hydroxyphenyl)pyruvate + CO2 + NADH + H+ (R01728, EC 1.3.1.12). Catalysed by prephenate dehydrogenase: KI612_14245.
* Isocitrate <=> Oxalosuccinate. Isocitrate + NADP+ <=> Oxalosuccinate + NADPH + H+ (R01899, EC 1.1.1.42). Catalysed by isocitrate dehydrogenase: KI612_05980, icd (KI612_05985).
* Oxalosuccinate <=> 2-Oxoglutarate. Oxalosuccinate <=> 2-Oxoglutarate + CO2 (R00268, EC 1.1.1.42). Catalysed by isocitrate dehydrogenase: KI612_05980, icd.
* (S)-Malate <=> Fumarate. (S)-Malate <=> Fumarate + H2O (R01082, EC 4.2.1.2). Catalysed by fumarate hydratase, class I: KI612_11190; fumarate hydratase, class II: fumC (KI612_05970).
* D-Glucose 1-phosphate <=> alpha-D-Glucose 6-phosphate (R00959, EC 5.4.2.2). Catalysed by phosphoglucomutase: pgm (KI612_13465); phosphomannomutase / phosphoglucomutase: KI612_13345.
* alpha-D-Glucose 6-phosphate <=> beta-D-Glucose 6-phosphate (R02739, EC 5.1.3.15, 5.3.1.9). Catalysed by glucose-6-phosphate 1-epimerase: KI612_11045; glucose-6-phosphate isomerase: pgi (KI612_17205).
* alpha-D-Glucose 6-phosphate <=> beta-D-Fructose 6-phosphate (R02740, EC 5.3.1.9). Catalysed by glucose-6-phosphate isomerase: pgi.
* alpha-D-Glucose 6-phosphate <=> D-Fructose 6-phosphate (R13199, EC 5.3.1.9). Catalysed by glucose-6-phosphate isomerase: pgi.
* D-Glucose 1-phosphate <=> D-Glucose 6-phosphate (R08639, EC 5.4.2.2). Catalysed by phosphoglucomutase: pgm; phosphomannomutase / phosphoglucomutase: KI612_13345.
* D-Glucose 6-phosphate <=> D-Fructose 6-phosphate (R00771, EC 5.3.1.9). Catalysed by glucose-6-phosphate isomerase: pgi.
* 1D-myo-Inositol 3-phosphate <=> myo-Inositol. 1D-myo-Inositol 3-phosphate + H2O <=> myo-Inositol + Orthophosphate (R01187, EC 3.1.3.25). Catalysed by myo-inositol-1(or 4)-monophosphatase: KI612_12905.
* L-Homoserine <=> O-Succinyl-L-homoserine. Succinyl-CoA + L-Homoserine <=> CoA + O-Succinyl-L-homoserine (R01777, EC 2.3.1.46). Catalysed by homoserine O-acetyltransferase/O-succinyltransferase: KI612_00560.
* Succinate <=> Succinyl-CoA. ATP + Succinate + CoA <=> ADP + Orthophosphate + Succinyl-CoA (R00405, EC 6.2.1.5). Catalysed by succinyl-CoA synthetase alpha subunit: sucD (KI612_04020); succinyl-CoA synthetase beta subunit: sucC (KI612_04015).
* Succinate <=> Fumarate. Quinone + Succinate <=> Hydroquinone + Fumarate (R02164, EC 1.3.5.1). Catalysed by succinate dehydrogenase flavoprotein subunit: KI612_11860; succinate dehydrogenase flavoprotein subunit: sdhA (KI612_07765); succinate dehydrogenase iron-sulfur subunit: KI612_07770; succinate dehydrogenase cytochrome b subunit: sdhC (KI612_07755); succinate dehydrogenase membrane anchor subunit: sdhD (KI612_07760); succinate dehydrogenase iron-sulfur subunit: KI612_11865; succinate dehydrogenase subunit C: KI612_11855.
* Succinate <=> Succinyl-CoA. Succinyl-CoA + Acetate <=> Acetyl-CoA + Succinate (R10343, EC 2.8.3.18). Catalysed by succinyl-CoA:acetate CoA-transferase: KI612_12955.
* L-Threonine <=> 2-Oxobutanoate. L-Threonine <=> 2-Oxobutanoate + Ammonia (R00996, EC 4.3.1.19). Catalysed by threonine dehydratase: ilvA.
* Fe-coproporphyrin III <=> Coproporphyrin III. Fe-coproporphyrin III + 2 H+ <=> Coproporphyrin III + Fe2+ (R11329, EC 4.99.1.9). Catalysed by protoporphyrin/coproporphyrin ferrochelatase: hemH.
* Aminofructose 6-phosphate <=> Iminoerythrose 4-phosphate. Aminofructose 6-phosphate + D-Ribose 5-phosphate <=> Iminoerythrose 4-phosphate + Sedoheptulose 7-phosphate (R06590, EC 2.2.1.1). Catalysed by transketolase: tkt.
* AMP <=> ADP. ATP + AMP <=> 2 ADP (R00127, EC 2.7.4.3). Catalysed by adenylate kinase: adk (KI612_05620).
* IMP <=> 1-(5'-Phosphoribosyl)-5-formamido-4-imidazolecarboxamide. IMP + H2O <=> 1-(5'-Phosphoribosyl)-5-formamido-4-imidazolecarboxamide (R01127, EC 3.5.4.10). Catalysed by phosphoribosylaminoimidazolecarboxamide formyltransferase / IMP cyclohydrolase: purH (KI612_03035).
* IMP <=> Xanthosine 5'-phosphate. IMP + NAD+ + H2O <=> Xanthosine 5'-phosphate + NADH + H+ (R01130, EC 1.1.1.205). Catalysed by IMP dehydrogenase: guaB (KI612_10180).
* Xanthosine 5'-phosphate <=> Xanthine. Xanthosine 5'-phosphate + Diphosphate <=> Xanthine + 5-Phospho-alpha-D-ribose 1-diphosphate (R02142, EC 2.4.2.22, 2.4.2.8). Catalysed by hypoxanthine phosphoribosyltransferase: KI612_12185; xanthine phosphoribosyltransferase: gpt (KI612_12285).
* Xanthosine 5'-phosphate <=> Xanthosine. Xanthosine 5'-phosphate + H2O <=> Xanthosine + Orthophosphate (R02719, EC 3.1.3.5). Catalysed by 5'/3'-nucleotidase: surE (KI612_10835).
* Xanthosine <=> Xanthine. Xanthosine + Orthophosphate <=> Xanthine + alpha-D-Ribose 1-phosphate (R02297, EC 2.4.2.1). Catalysed by purine/pyrimidine-nucleoside phosphorylase: KI612_06430.
* L-Asparagine <=> L-Aspartate. L-Asparagine + H2O <=> L-Aspartate + Ammonia (R00485, EC 3.5.1.38). Catalysed by glutamin-(asparagin-)ase: KI612_08430.
* Sulfate <=> Adenylyl sulfate. ATP + Sulfate <=> Diphosphate + Adenylyl sulfate (R00529, EC 2.7.7.4). Catalysed by sulfate adenylyltransferase subunit 1: cysN (KI612_07325); sulfate adenylyltransferase subunit 2: cysD (KI612_07330).
* 5-Phosphoribosylamine <=> 5-Phospho-alpha-D-ribose 1-diphosphate. 5-Phosphoribosylamine + Diphosphate + L-Glutamate <=> L-Glutamine + 5-Phospho-alpha-D-ribose 1-diphosphate + H2O (R01072, EC 2.4.2.14). Catalysed by amidophosphoribosyltransferase: purF (KI612_15840).
* L-Leucine <=> 4-Methyl-2-oxopentanoate. L-Leucine + 2-Oxoglutarate <=> 4-Methyl-2-oxopentanoate + L-Glutamate (R01090, EC 2.6.1.42). Catalysed by branched-chain amino acid aminotransferase: KI612_05385.
* Butanoyl-CoA <=> Crotonoyl-CoA. Butanoyl-CoA + FAD <=> FADH2 + Crotonoyl-CoA (R01175, EC 1.3.8.1). Catalysed by butyryl-CoA dehydrogenase: KI612_00415.
* Apo-[acyl-carrier protein] <=> Acyl-carrier protein. CoA + Apo-[acyl-carrier protein] <=> Adenosine 3',5'-bisphosphate + Acyl-carrier protein (R01625, EC 2.7.8.7). Catalysed by holo-[acyl-carrier protein] synthase: acpS (KI612_09375).
* (S)-3-Hydroxybutanoyl-CoA <=> Acetoacetyl-CoA. (S)-3-Hydroxybutanoyl-CoA + NAD+ <=> Acetoacetyl-CoA + NADH + H+ (R01975, EC 1.1.1.35). Catalysed by 3-hydroxyacyl-CoA dehydrogenase / enoyl-CoA hydratase / 3-hydroxybutyryl-CoA epimerase: KI612_13305.
* N-Acetylornithine <=> N-Acetyl-L-glutamate 5-semialdehyde. N-Acetylornithine + 2-Oxoglutarate <=> N-Acetyl-L-glutamate 5-semialdehyde + L-Glutamate (R02283, EC 2.6.1.11). Catalysed by acetylornithine/N-succinyldiaminopimelate aminotransferase: KI612_06410, KI612_13655.
* (S)-3-Hydroxybutanoyl-CoA <=> Crotonoyl-CoA. (S)-3-Hydroxybutanoyl-CoA <=> Crotonoyl-CoA + H2O (R03026, EC 4.2.1.17). Catalysed by enoyl-CoA hydratase: KI612_00790, KI612_07160; 3-hydroxyacyl-CoA dehydrogenase / enoyl-CoA hydratase / 3-hydroxybutyryl-CoA epimerase: KI612_13305.
* (S)-2-Methylbutanoyl-CoA <=> 2-Methylbut-2-enoyl-CoA. (S)-2-Methylbutanoyl-CoA + Acceptor <=> 2-Methylbut-2-enoyl-CoA + Reduced acceptor (R03172, EC 1.3.8.1). Catalysed by butyryl-CoA dehydrogenase: KI612_00415.
* 5-Phosphoribosylamine <=> 5'-Phosphoribosylglycinamide. ATP + 5-Phosphoribosylamine + Glycine <=> ADP + Orthophosphate + 5'-Phosphoribosylglycinamide (R04144, EC 6.3.4.13). Catalysed by phosphoribosylamine---glycine ligase: purD (KI612_03030).
* 5'-Phosphoribosylglycinamide <=> 5'-Phosphoribosyl-N-formylglycinamide. 10-Formyltetrahydrofolate + 5'-Phosphoribosylglycinamide <=> Tetrahydrofolate + 5'-Phosphoribosyl-N-formylglycinamide (R04325, EC 2.1.2.2). Catalysed by phosphoribosylglycinamide formyltransferase 1: KI612_05890.
* 5'-Phosphoribosyl-N-formylglycinamide <=> 2-(Formamido)-N1-(5'-phosphoribosyl)acetamidine. ATP + 5'-Phosphoribosyl-N-formylglycinamide + L-Glutamine + H2O <=> ADP + Orthophosphate + 2-(Formamido)-N1-(5'-phosphoribosyl)acetamidine + L-Glutamate (R04463, EC 6.3.5.3). Catalysed by phosphoribosylformylglycinamidine synthase: purL (KI612_08560).
* 2-(Formamido)-N1-(5'-phosphoribosyl)acetamidine <=> Aminoimidazole ribotide. ATP + 2-(Formamido)-N1-(5'-phosphoribosyl)acetamidine <=> ADP + Orthophosphate + Aminoimidazole ribotide (R04208, EC 6.3.3.1). Catalysed by phosphoribosylformylglycinamidine cyclo-ligase: purM (KI612_05810).
* Aminoimidazole ribotide <=> 5-Carboxyamino-1-(5-phospho-D-ribosyl)imidazole. ATP + Aminoimidazole ribotide + HCO3- <=> ADP + Orthophosphate + 5-Carboxyamino-1-(5-phospho-D-ribosyl)imidazole (R07404, EC 6.3.4.18). Catalysed by 5-(carboxyamino)imidazole ribonucleotide synthase: KI612_09775.
* 5-Carboxyamino-1-(5-phospho-D-ribosyl)imidazole <=> 1-(5-Phospho-D-ribosyl)-5-amino-4-imidazolecarboxylate (R07405, EC 5.4.99.18). Catalysed by 5-(carboxyamino)imidazole ribonucleotide mutase: purE (KI612_09780), purE (KI612_18015).
* 1-(5-Phospho-D-ribosyl)-5-amino-4-imidazolecarboxylate <=> 1-(5'-Phosphoribosyl)-5-amino-4-(N-succinocarboxamide)-imidazole. ATP + 1-(5-Phospho-D-ribosyl)-5-amino-4-imidazolecarboxylate + L-Aspartate <=> ADP + Orthophosphate + 1-(5'-Phosphoribosyl)-5-amino-4-(N-succinocarboxamide)-imidazole (R04591, EC 6.3.2.6). Catalysed by phosphoribosylaminoimidazole-succinocarboxamide synthase: KI612_03135.
* 1-(5'-Phosphoribosyl)-5-amino-4-(N-succinocarboxamide)-imidazole <=> 1-(5'-Phosphoribosyl)-5-amino-4-imidazolecarboxamide. 1-(5'-Phosphoribosyl)-5-amino-4-(N-succinocarboxamide)-imidazole <=> Fumarate + 1-(5'-Phosphoribosyl)-5-amino-4-imidazolecarboxamide (R04559, EC 4.3.2.2). Catalysed by adenylosuccinate lyase: purB (KI612_05420).
* 1-(5'-Phosphoribosyl)-5-amino-4-imidazolecarboxamide <=> 1-(5'-Phosphoribosyl)-5-formamido-4-imidazolecarboxamide. 10-Formyltetrahydrofolate + 1-(5'-Phosphoribosyl)-5-amino-4-imidazolecarboxamide <=> Tetrahydrofolate + 1-(5'-Phosphoribosyl)-5-formamido-4-imidazolecarboxamide (R04560, EC 2.1.2.3). Catalysed by phosphoribosylaminoimidazolecarboxamide formyltransferase / IMP cyclohydrolase: purH.
* 5'-Phosphoribosylglycinamide <=> 5'-Phosphoribosyl-N-formylglycinamide. Formate + ATP + 5'-Phosphoribosylglycinamide <=> ADP + Orthophosphate + 5'-Phosphoribosyl-N-formylglycinamide (R06974, EC 6.3.1.21). Catalysed by phosphoribosylglycinamide formyltransferase 2: purT (KI612_03385).
* (2S,3S)-3-Hydroxy-2-methylbutanoyl-CoA <=> 2-Methylacetoacetyl-CoA. (2S,3S)-3-Hydroxy-2-methylbutanoyl-CoA + NAD+ <=> 2-Methylacetoacetyl-CoA + NADH + H+ (R04203, EC 1.1.1.35). Catalysed by 3-hydroxyacyl-CoA dehydrogenase / enoyl-CoA hydratase / 3-hydroxybutyryl-CoA epimerase: KI612_13305.
* (2S,3S)-3-Hydroxy-2-methylbutanoyl-CoA <=> 2-Methylbut-2-enoyl-CoA. (2S,3S)-3-Hydroxy-2-methylbutanoyl-CoA <=> 2-Methylbut-2-enoyl-CoA + H2O (R04204, EC 4.2.1.17). Catalysed by enoyl-CoA hydratase: KI612_00790, KI612_07160; 3-hydroxyacyl-CoA dehydrogenase / enoyl-CoA hydratase / 3-hydroxybutyryl-CoA epimerase: KI612_13305.
* 2-Octaprenyl-6-methoxy-1,4-benzoquinone <=> 2-Octaprenyl-3-methyl-6-methoxy-1,4-benzoquinone. 2-Octaprenyl-6-methoxy-1,4-benzoquinone + S-Adenosyl-L-methionine <=> 2-Octaprenyl-3-methyl-6-methoxy-1,4-benzoquinone + S-Adenosyl-L-homocysteine (R04990). Catalysed by demethylmenaquinone methyltransferase / 2-methoxy-6-polyprenyl-1,4-benzoquinol methylase: KI612_13520, ubiE.
* Ethanol <=> Acetaldehyde. Ethanol + 2 Ferricytochrome c <=> 2 Ferrocytochrome c + Acetaldehyde + 2 H+ (R05198, EC 1.1.2.8). Catalysed by alcohol dehydrogenase (cytochrome c): KI612_15325.
* 2-Octaprenyl-3-methyl-5-hydroxy-6-methoxy-1,4-benzoquinone <=> Ubiquinone-8. 2-Octaprenyl-3-methyl-5-hydroxy-6-methoxy-1,4-benzoquinone + S-Adenosyl-L-methionine <=> Ubiquinone-8 + S-Adenosyl-L-homocysteine (R05614, EC 2.1.1.64). Catalysed by 2-polyprenyl-6-hydroxyphenyl methylase / 3-demethylubiquinone-9 3-methyltransferase: ubiG.
* UDP-glucose <=> D-Glucose 1-phosphate. UTP + D-Glucose 1-phosphate <=> Diphosphate + UDP-glucose (R00289, EC 2.7.7.9). Catalysed by UTP--glucose-1-phosphate uridylyltransferase: galU (KI612_12190).
* D-Fructose <=> D-Fructose 6-phosphate. ATP + D-Fructose <=> ADP + D-Fructose 6-phosphate (R00760, EC 2.7.1.4). Catalysed by fructokinase: KI612_00165.
* Prephytoene diphosphate <=> all-trans-Phytoene + Diphosphate (R07270, EC 2.5.1.32). Catalysed by 15-cis-phytoene synthase: hpnD.
* Enzyme N6-(dihydrolipoyl)lysine + NAD+ <=> Enzyme N6-(lipoyl)lysine + NADH + H+ (R07618, EC 1.8.1.4). Catalysed by dihydrolipoyl dehydrogenase: lpdA.

Other genes on the map:
* plsX (KI612_09280): phosphate acyltransferase PlsX [K03621; EC 2.3.1.274]
